SRR9206111.asm1 (Gibbons-Lab/2021_microbiome_course_data): Starch and sucrose metabolism
Organism: an organism or community that the file does not name
13 reactions and 10 genes.
The model file names no subsystems; reactions are grouped by the subsystem or pathway that their identifiers have in BiGG, VMH, KEGG or MetaCyc, so a group may be only a fragment of its pathway.

1. Beta-glucosidase (BGLA), EC 3.2.1.21, 3.2.1.74
   Cellobiose + H2O <=> 2 D-Glucose  (cytosol)
   Genes: k141_677_38 or k141_840_38
   KEGG R00306, R06104; MetaNetX MNXR96241

2. Maltose 6  phosphate glucosidase (MAL6PG), EC 3.2.1.122
   H2O + Maltose 6'-phosphate <=> D-Glucose 6-phosphate + D-Glucose  (cytosol)
   Rhea 20421, 20422; KEGG R00838, R06115; MetaNetX MNXR101336

3. Beta-glucoside kinase (BGLK)
   ATP + Cellobiose + H2O => ADP + D-Glucose 6-phosphate + D-Glucose + H+  (cytosol)
   Genes: k141_371_75
   MetaNetX MNXR96243

4. Glycogen synthase  ADPGlc   4 units (GLCS3_1)
   4 ADPglucose => 4 ADP + Glycogen 4 units linear glucan + 4 H+  (cytosol)

5. 1 4 alpha glucan branching enzyme  glyg4n   bglyg4n (GLBRAN3)
   Glycogen 4 units linear glucan => Branching glycogen 4 units  (cytosol)

6. Glycogen debranching enzyme  bglyg4n   glyg4n (GLDBRAN3)
   Branching glycogen 4 units => Glycogen 4 units linear glucan  (cytosol)
   Genes: k141_432_12

7. Isoamylase (ISOAML)
   Branching glycogen 4 units + H2O => Maltotetraose  (cytosol)
   Genes: k141_432_12

8. RXN-12960 (MAK)
   ATP + Maltose <=> ADP + H+ + Alpha-maltose 1-phosphate  (cytosol)
   Genes: k141_263_2

9. Maltosyltransferase  4 units specific (MALTT)
   2 Alpha-maltose 1-phosphate => Glycogen 4 units linear glucan + 2 Phosphate  (cytosol)

10. Alpha glucosidase (MALT), EC 3.2.1.20
   H2O + Maltose => 2 D-Glucose  (cytosol)
   Genes: k141_563_5 or k141_902_6
   KEGG R00028; MetaNetX MNXR101350

11. Maltose phosphorylase (MPL), EC 2.4.1.8
   Maltose + Phosphate => Beta D Glucose 1 phosphate + D-Glucose  (cytosol)
   Genes: k141_985_32
   Rhea 21116, 21117; KEGG R01555, R06040; MetaNetX MNXR101717

12. PGMT_2
   Beta D Glucose 1 phosphate => D-Glucose 6-phosphate  (cytosol)
   Genes: k141_1031_1

13. MNXR86162 (PEPA)
   Maltose + Phosphate => H2O + Maltose 6'-phosphate  (cytosol)
   Genes: k141_795_2